beta-Alanine metabolism in an organism or community that the file does not name
Subsystem of Automatically generated model for Zebrafish-Full-dko - Zebrafish-Full-dko (SimonLammmm/ad-pd-retinoid), a genome-scale metabolic model of an organism or community that the file does not name. It holds 3 reactions.
The model file names no subsystems; reactions are grouped by the subsystem or pathway that their identifiers have in BiGG, VMH, KEGG or MetaCyc, so a group may be only a fragment of its pathway.

- 2-Oxoglutarate + Beta-Alanine <-> L-Glutamate + Malonate semialdehyde in the mitochondrial matrix. beta-alanine:2-oxoglutarate aminotransferase [mitochondria] (EC 2.6.1.19), no gene assigned.
- NADP+ + CoA + Malonate semialdehyde -> NADPH + CO2 + Acetyl-CoA + H+ in the mitochondrial matrix. 3-Oxopropanoate:NADP+ oxidoreductase (decarboxylating, CoA-acetylating) [mitochondria] (EC 1.2.1.18), no gene assigned.
- H2O + NAD+ + beta-Aminopropion aldehyde -> NADH + 2 H+ + Beta-Alanine in the cytoplasm. beta-Aminopropion aldehyde:NAD+ oxidoreductase, no gene assigned.